Generated by homology with MetaCyc database (JunGeng/Microbiota-D3): L-arginine biosynthesis I (via L-ornithine)
Organism: Pyramidobacter piscolens W5455
4 reactions and 5 genes.

1. carbamoyl phosphate synthase;carbamoyl-phosphate synthetase;carbamoyl phosphate synthetase;glutamine-dependent carbamoyl-phosphate synthase;carbamoyl-phosphate synthase (glutamine-hydrolysing), EC 6.3.5.5
   2 ATP + L-glutamine + hydrogencarbonate + H2O => 2 ADP + carbamoyl phosphate + L-glutamate + 2 H+ + phosphate  (system)
   Genes: WP_009163802.1 or WP_009163803.1

2. L-ornithine carbamoyltransferase;ornithine carbamoyltransferase, catabolic, EC 2.1.3.3
   carbamoyl phosphate + L-ornithine <=> L-citrulline + H+ + phosphate  (system)
   Genes: argF [WP_009163827.1]

3. arginosuccinate synthetase;argininosuccinate synthase, EC 6.3.4.5
   ATP + L-aspartate + L-citrulline => AMP + L-arginino-succinate + diphosphate + H+  (system)
   Genes: WP_009165901.1

4. argininosuccinate lyase;argininosuccinase, EC 4.3.2.1
   L-arginino-succinate <=> L-arginine + fumarate  (system)
   Genes: argH [WP_009165385.1]